Glycine, serine, alanine, and threonine metabolism in Enterococcus gilvus CR1
Subsystem of AGORA2 Enterococcus gilvus CR1, a genome-scale metabolic model of Enterococcus gilvus CR1, version 2.01. It holds 18 reactions and 24 genes.

- L-aspartate + ATP => 4-Phospho-L-aspartate + ADP in the cytosol. aspartate kinase, irreversible, encoded by EGCR1_RS01395.
- L-Aspartate 4-semialdehyde + NADP+ + phosphate <=> 4-Phospho-L-aspartate + H+ + NADPH in the cytosol. aspartate-semialdehyde dehydrogenase (EC 1.2.1.11), encoded by EGCR1_RS01070.
- S-Aminomethyldihydrolipoylprotein + 5,6,7,8-Tetrahydrofolate => Dihydrolipolprotein + 5,10-Methylenetetrahydrofolate + Ammonium in the cytosol. glycine cleavage complex (EC 2.1.2.10), encoded by unknown gene and EGCR1_RS08575.
- Dihydrolipolprotein + NAD+ => H+ + Lipoylprotein + NADH in the cytosol. glycine-cleavage complex (EC 1.8.1.4), encoded by lpdA or (EGCR1_RS08575 and unknown genes and EGCR1_RS08575).
- L-serine + 5,6,7,8-Tetrahydrofolate <=> Glycine + H2O + 5,10-Methylenetetrahydrofolate in the cytosol. Glycine Hydroxymethyltransferase, Reversible (EC 2.1.2.1), encoded by glyA.
- Acetyl-CoA + Glycine <=> L-2-amino-3-oxobutanoic acid + CoA in the cytosol. glycine C-acetyltransferase (EC 2.3.1.29), encoded by EGCR1_RS00085.
- L-homoserine + NAD+ <=> L-Aspartate 4-semialdehyde + H+ + NADH in the cytosol. homoserine dehydrogenase (NADH) (EC 1.1.1.3), encoded by EGCR1_RS01880.
- L-homoserine + NADP+ <=> L-Aspartate 4-semialdehyde + H+ + NADPH in the cytosol. homoserine dehydrogenase (NADPH) (EC 1.1.1.3), encoded by EGCR1_RS01880.
- ATP + L-homoserine => ADP + H+ + O-phosphonato-L-homoserine(2-) in the cytosol. homoserine kinase (EC 2.7.1.39), encoded by thrB.
- H2O + O-phosphonato-L-homoserine(2-) => phosphate + L-threonine in the cytosol. Threonine Synthase (EC 4.2.3.1), encoded by thrC.
- L-threonine => Acetaldehyde + Glycine in the cytosol. Threonine aldolase, encoded by EGCR1_RS09800.
- NAD+ + L-threonine => L-2-amino-3-oxobutanoic acid + H+ + NADH in the cytosol. L-threonine dehydrogenase (EC 1.1.1.103), encoded by EGCR1_RS00090.
- L-threonine => 2-Oxobutanoate + Ammonium in the cytosol. L-Threonine Deaminase (EC 4.3.1.19), encoded by tdcB or ilvA.
- 3-Phospho-D-glycerate + NAD+ <=> 3-phosphonatooxypyruvate(3-) + H+ + NADH in the cytosol. 3-Phospho-D-glycerateNAD+ 2-oxidoreductase (EC 1.1.1.95), encoded by EGCR1_RS17895 or EGCR1_RS07975 or EGCR1_RS02510 or EGCR1_RS13850 or EGCR1_RS12790 or EGCR1_RS03255 or EGCR1_RS14385.
- 3-phosphonatooxypyruvate(3-) + L-glutamate => 2-Oxoglutarate + O-Phospho-L-serine in the cytosol. Phosphoserine Transaminase (EC 2.6.1.52), encoded by serC.
- Pyruvate + L-serine <=> L-alanine + 3-hydroxypyruvate in the cytosol. serine-pyruvate aminotransferase (EC 2.6.1.51), encoded by EGCR1_RS17845 and EGCR1_RS17845.
- H+ + 3-hydroxypyruvate + NADH <=> D-glycerate + NAD+ in the cytosol. glycerate dehydrogenase (EC 1.1.1.29), encoded by EGCR1_RS14065 or EGCR1_RS11110.
- H+ + 3-hydroxypyruvate + NADPH <=> D-glycerate + NADP+ in the cytosol. Glycerate dehydrogenase (NADP) (EC 1.1.1.79, 1.1.1.81), encoded by EGCR1_RS11110 or EGCR1_RS14065.